High-mannose type N-glycan biosynthesis in an organism or community that the file does not name
Subsystem of test (arendma/Crekapp), a genome-scale metabolic model of an organism or community that the file does not name. It holds 4 reactions and 3 genes.

reaction | equation | compartment | EC | gene rule | PMID
arm_MM3: mannosyl-oligosaccharide 1,2-alpha-mannosidase (asnglcnacglcnacman(man(manman)man)manmanman) (arm) | Asn(-b1)GlcNAc(4-b1)GlcNAc(4-b1)Man[(6-a1)Man[(6-a1)Man(2-a1)Man](3-a1)Man(2-a1)Man](3-a1)Man(2-a1)Man(2-a1)Man + H2O → pmet_MM3 | cytosol | - | A0A2K3DK84 or A0A2K3DR64 | -
MM3No1: mannosyl-oligosaccharide 1,2-alpha-mannosidase (asnglcnacglcnacman(man(manman)man)manmanman) (No1) | pmet_MM3 + 3.4796e-09 prot_A0A2K3DK84 → Asn(-b1)GlcNAc(4-b1)GlcNAc(4-b1)Man[(6-a1)Man[(6-a1)Man(2-a1)Man](3-a1)Man](3-a1)Man(2-a1)Man(2-a1)Man + D-Mannose | cytosol | - | A0A2K3DK84 | -
GDPMT: GDP-mannose:glycolipid 1,6-alpha-D-mannosyltransferase (asnglcnacglcnacman(man(manman)man)man(man)manman) | Asn(-b1)GlcNAc(4-b1)GlcNAc(4-b1)Man[(6-a1)Man[(6-a1)Man(2-a1)Man](3-a1)Man](3-a1)Man(2-a1)Man(2-a1)Man + GDP-D-mannose → Asn(-b1)GlcNAc(4-b1)GlcNAc(4-b1)Man[(6-a1)Man[(6-a1)Man(2-a1)Man](3-a1)Man](3-a1)Man[(6-a1)Man](2-a1)Man(2-a1)Man + GDP + H+ | cytosol | 2.4.1.232 | A0A2K3E3B3 | -
MM3No2: mannosyl-oligosaccharide 1,2-alpha-mannosidase (asnglcnacglcnacman(man(manman)man)manmanman) (No2) | pmet_MM3 + 3.4796e-09 prot_A0A2K3DR64 → Asn(-b1)GlcNAc(4-b1)GlcNAc(4-b1)Man[(6-a1)Man[(6-a1)Man(2-a1)Man](3-a1)Man](3-a1)Man(2-a1)Man(2-a1)Man + D-Mannose | cytosol | - | A0A2K3DR64 | -